gamma-hexachlorocyclohexane degradation in an organism or community that the file does not name
Subsystem of SRR22360846_bin.1 (ParkinsonLab/Chicken_microbiome), a genome-scale metabolic model of an organism or community that the file does not name. It holds 3 reactions and 1 gene.

reaction | equation | compartment | EC | gene rule | PMID
rxn02141_c0: 3-oxoadipate:NAD+ oxidoreductase | H+ + NADH + Maleylacetate → NAD + 3-Oxoadipate | cytosol | 1.3.1.32 | k141_73194_12481_11060 | -
rxn02142_c0: 3-oxoadipate:NADP+ oxidoreductase | H+ + NADPH + Maleylacetate → NADP + 3-Oxoadipate | cytosol | 1.3.1.32 | k141_73194_12481_11060 | -
rxn16086_c0: maleylacetate reductase | H+ + NADH + 5-Methylmaleylacetate → NAD + 2-Methyl-3-oxoadipate | cytosol | 1.3.1.32 | k141_73194_12481_11060 | -